AGORA2 Klebsiella pneumoniae UHKPC01: Zeatin biosynthesis
Organism: Klebsiella pneumoniae UHKPC01
3 reactions and 5 genes.
Reactions are grouped by the subsystem they have in other AGORA2 strains.

reaction | equation | compartment | EC | gene rule | PMID
2-Isopentenyl-diphosphate:ATP delta2-isopentenyltransferase | ATP + Dimethylallyl diphosphate + H+ <=> Isopentenyladenosine-5-triphosphate + Diphosphate | cytoplasm | - | HK56_RS16180 or WP_002918371.1 or HK56_RS03165 | -
O-Acetyl-L-serine acetate-lyase (adding N6-substituted adenine) | O-Acetyl-L-serine + trans-Zeatin <=> Acetate + H+ + Lupinate | cytoplasm | - | WP_002909064.1 or WP_002895086.1 | -
2-Isopentenyl-diphosphate:ADP delta2-isopentenyltransferase | ADP + Dimethylallyl diphosphate + H+ <=> Isopnetenyladenosine-5-diphosphate + Diphosphate | cytoplasm | - | HK56_RS03165 or WP_002918371.1 or HK56_RS16180 | -

Genes: HK56_RS16180, WP_002918371.1, HK56_RS03165, WP_002909064.1, WP_002895086.1